Metabolic pathways - Lentzea guizhouensis (part 2 of 10)
KEGG pathway led01100
Organism: Lentzea guizhouensis (Prokaryotes > Bacteria > Actinomycetota > Lentzea)
Projected from a reference pathway through KEGG orthologs, so not all of it need apply to this organism.

Leucine degradation, leucine => acetoacetate + acetyl-CoA (module M00036, complete in this genome)
(3) [Dihydrolipoyllysine-residue (2-methylpropanoyl)transferase] S-(3-methylbutanoyl)dihydrolipoyllysine <=> 3-Methylbutanoyl-CoA + Enzyme N6-(dihydrolipoyl)lysine. 3-Methylbutanoyl-CoA + Enzyme N6-(dihydrolipoyl)lysine <=> CoA + [Dihydrolipoyllysine-residue (2-methylpropanoyl)transferase] S-(3-methylbutanoyl)dihydrolipoyllysine (R04097, EC 2.3.1.168). Catalysed by 2-oxoisovalerate dehydrogenase E2 component (dihydrolipoyl transacylase): BBK82_41900, BBK82_41910.
(4) Enzyme N6-(dihydrolipoyl)lysine <=> Enzyme N6-(lipoyl)lysine. Reaction R07618 (BBK82_02395, BBK82_20590), as in step 6 of module M00009.
(5) From the product of step 3: 3-Methylbutanoyl-CoA <=> 3-Methylcrotonyl-CoA. 3-Methylbutanoyl-CoA + FAD <=> 3-Methylcrotonyl-CoA + FADH2 (R04095, EC 1.3.8.7). Catalysed by acyl-CoA dehydrogenase: BBK82_00935, BBK82_05905, BBK82_07195, BBK82_25800, BBK82_26295, BBK82_31405, BBK82_37010, BBK82_41100.
(6) 3-Methylcrotonyl-CoA <=> 3-Methylglutaconyl-CoA. ATP + 3-Methylcrotonyl-CoA + HCO3- <=> ADP + Orthophosphate + 3-Methylglutaconyl-CoA (R04138, EC 6.4.1.4). Catalysed by 3-methylcrotonyl-CoA carboxylase alpha subunit: BBK82_19870; 3-methylcrotonyl-CoA carboxylase beta subunit: BBK82_19865.
(7) 3-Methylglutaconyl-CoA <=> (S)-3-Hydroxy-3-methylglutaryl-CoA. (S)-3-Hydroxy-3-methylglutaryl-CoA <=> 3-Methylglutaconyl-CoA + H2O (R02085, EC 4.2.1.18). Catalysed by methylglutaconyl-CoA hydratase: BBK82_04120.
(8) (S)-3-Hydroxy-3-methylglutaryl-CoA <=> Acetoacetate. (S)-3-Hydroxy-3-methylglutaryl-CoA <=> Acetyl-CoA + Acetoacetate (R01360, EC 4.1.3.4). Catalysed by hydroxymethylglutaryl-CoA lyase: BBK82_18950.

Gluconeogenesis, oxaloacetate => fructose-6P (module M00003, complete in this genome)
(1) Oxaloacetate <=> Phosphoenolpyruvate. GTP + Oxaloacetate <=> GDP + Phosphoenolpyruvate + CO2 (R00431, EC 4.1.1.32). Catalysed by phosphoenolpyruvate carboxykinase (GTP): BBK82_15085. Alternatively: ITP + Oxaloacetate <=> IDP + Phosphoenolpyruvate + CO2 (R00726, EC 4.1.1.32). Catalysed by phosphoenolpyruvate carboxykinase (GTP): BBK82_15085.
(2) Phosphoenolpyruvate <=> 2-Phospho-D-glycerate. 2-Phospho-D-glycerate <=> Phosphoenolpyruvate + H2O (R00658, EC 4.2.1.11). Catalysed by enolase 1/2/3: BBK82_10305, BBK82_35320.
(3) 2-Phospho-D-glycerate <=> 3-Phospho-D-glycerate (R01518, EC 5.4.2.11). Catalysed by 2,3-bisphosphoglycerate-dependent phosphoglycerate mutase: BBK82_16740, BBK82_17495.
(4) 3-Phospho-D-glycerate <=> 3-Phospho-D-glyceroyl phosphate. ATP + 3-Phospho-D-glycerate <=> ADP + 3-Phospho-D-glyceroyl phosphate (R01512, EC 2.7.2.3). Catalysed by phosphoglycerate kinase: BBK82_27405.
(5) 3-Phospho-D-glyceroyl phosphate <=> D-Glyceraldehyde 3-phosphate. D-Glyceraldehyde 3-phosphate + Orthophosphate + NAD+ <=> 3-Phospho-D-glyceroyl phosphate + NADH + H+ (R01061, EC 1.2.1.12). Catalysed by glyceraldehyde 3-phosphate dehydrogenase (phosphorylating): BBK82_27400.
(6) D-Glyceraldehyde 3-phosphate <=> Glycerone phosphate (R01015, EC 5.3.1.1). Catalysed by triosephosphate isomerase (TIM): BBK82_27410.
(7) Glycerone phosphate + D-Glyceraldehyde 3-phosphate <=> D-Fructose 1,6-bisphosphate. D-Fructose 1,6-bisphosphate <=> Glycerone phosphate + D-Glyceraldehyde 3-phosphate (R01068, EC 4.1.2.13). Catalysed by fructose-bisphosphate aldolase, class II: BBK82_15660, BBK82_43100.
(8) D-Fructose 1,6-bisphosphate <=> D-Fructose 6-phosphate. D-Fructose 1,6-bisphosphate + H2O <=> D-Fructose 6-phosphate + Orthophosphate (R00762, EC 3.1.3.11). Catalysed by fructose-1,6-bisphosphatase II: BBK82_09875.

Methionine biosynthesis, aspartate => homoserine => methionine (module M00017, complete in this genome)
(1) L-Aspartate <=> 4-Phospho-L-aspartate. Reaction R00480 (BBK82_13225, BBK82_37150), as in step 1 of module M00016.
(2) 4-Phospho-L-aspartate <=> L-Aspartate 4-semialdehyde. Reaction R02291 (BBK82_13220), as in step 2 of module M00016.
(3) L-Aspartate 4-semialdehyde <=> L-Homoserine. L-Homoserine + NAD+ <=> L-Aspartate 4-semialdehyde + NADH + H+ (R01773, EC 1.1.1.3). Catalysed by homoserine dehydrogenase: BBK82_20550. Alternatively: L-Homoserine + NADP+ <=> L-Aspartate 4-semialdehyde + NADPH + H+ (R01775, EC 1.1.1.3). Catalysed by homoserine dehydrogenase: BBK82_20550.
(4) L-Homoserine <=> O-Succinyl-L-homoserine. Succinyl-CoA + L-Homoserine <=> CoA + O-Succinyl-L-homoserine (R01777, EC 2.3.1.46). Catalysed by homoserine O-acetyltransferase/O-succinyltransferase: BBK82_19800.
(5) O-Succinyl-L-homoserine <=> L-Cystathionine. O-Succinyl-L-homoserine + L-Cysteine <=> L-Cystathionine + Succinate (R03260, EC 2.5.1.48). Catalysed by cystathionine gamma-synthase: BBK82_10055.
(6) From the product of step 3: L-Homoserine <=> O-Phospho-L-homoserine. ATP + L-Homoserine <=> ADP + O-Phospho-L-homoserine (R01771, EC 2.7.1.39). Catalysed by homoserine kinase: BBK82_20560.
(7) O-Phospho-L-homoserine <=> L-Cystathionine. Reaction R13363. No gene is listed for this step.
(8) L-Cystathionine <=> L-Homocysteine. L-Cystathionine + H2O <=> L-Homocysteine + Ammonia + Pyruvate (R01286, EC 4.4.1.13). Catalysed by cysteine-S-conjugate beta-lyase: BBK82_10345, BBK82_32700.
(9) L-Homocysteine <=> L-Methionine. 5-Methyltetrahydrofolate + L-Homocysteine <=> Tetrahydrofolate + L-Methionine (R00946, EC 2.1.1.13). Catalysed by 5-methyltetrahydrofolate--homocysteine methyltransferase: BBK82_44410, BBK82_45395.

C5 isoprenoid biosynthesis, non-mevalonate pathway (module M00096, complete in this genome)
(1) D-Glyceraldehyde 3-phosphate + Pyruvate <=> 1-Deoxy-D-xylulose 5-phosphate. Pyruvate + D-Glyceraldehyde 3-phosphate <=> 1-Deoxy-D-xylulose 5-phosphate + CO2 (R05636, EC 2.2.1.7). Catalysed by 1-deoxy-D-xylulose-5-phosphate synthase: BBK82_01300, BBK82_41660.
(2) 1-Deoxy-D-xylulose 5-phosphate <=> 2-C-Methyl-D-erythritol 4-phosphate. 2-C-Methyl-D-erythritol 4-phosphate + NADP+ <=> 1-Deoxy-D-xylulose 5-phosphate + NADPH + H+ (R05688, EC 1.1.1.267). Catalysed by 1-deoxy-D-xylulose-5-phosphate reductoisomerase: BBK82_22195.
(3) 2-C-Methyl-D-erythritol 4-phosphate <=> 4-(Cytidine 5'-diphospho)-2-C-methyl-D-erythritol. 2-C-Methyl-D-erythritol 4-phosphate + CTP <=> 4-(Cytidine 5'-diphospho)-2-C-methyl-D-erythritol + Diphosphate (R05633, EC 2.7.7.60). Catalysed by 2-C-methyl-D-erythritol 4-phosphate cytidylyltransferase: BBK82_12270.
(4) 4-(Cytidine 5'-diphospho)-2-C-methyl-D-erythritol <=> 2-Phospho-4-(cytidine 5'-diphospho)-2-C-methyl-D-erythritol. 4-(Cytidine 5'-diphospho)-2-C-methyl-D-erythritol + ATP <=> 2-Phospho-4-(cytidine 5'-diphospho)-2-C-methyl-D-erythritol + ADP (R05634, EC 2.7.1.148). Catalysed by 4-diphosphocytidyl-2-C-methyl-D-erythritol kinase: BBK82_10470.
(5) 2-Phospho-4-(cytidine 5'-diphospho)-2-C-methyl-D-erythritol <=> 2-C-Methyl-D-erythritol 2,4-cyclodiphosphate. 2-Phospho-4-(cytidine 5'-diphospho)-2-C-methyl-D-erythritol <=> 2-C-Methyl-D-erythritol 2,4-cyclodiphosphate + CMP (R05637, EC 4.6.1.12). Catalysed by 2-C-methyl-D-erythritol 2,4-cyclodiphosphate synthase: BBK82_12275.
(6) 2-C-Methyl-D-erythritol 2,4-cyclodiphosphate <=> 1-Hydroxy-2-methyl-2-butenyl 4-diphosphate. 2-C-Methyl-D-erythritol 2,4-cyclodiphosphate + 2 Reduced ferredoxin <=> 1-Hydroxy-2-methyl-2-butenyl 4-diphosphate + H2O + 2 Oxidized ferredoxin (R08689, EC 1.17.7.1). Catalysed by (E)-4-hydroxy-3-methylbut-2-enyl-diphosphate synthase: BBK82_22205, BBK82_41665. Alternatively: 1-Hydroxy-2-methyl-2-butenyl 4-diphosphate + H2O + Oxidized flavodoxin <=> 2-C-Methyl-D-erythritol 2,4-cyclodiphosphate + Reduced flavodoxin (R10859, EC 1.17.7.3). Catalysed by (E)-4-hydroxy-3-methylbut-2-enyl-diphosphate synthase: BBK82_22205, BBK82_41665.
(7) 1-Hydroxy-2-methyl-2-butenyl 4-diphosphate <=> Isopentenyl diphosphate. 1-Hydroxy-2-methyl-2-butenyl 4-diphosphate + 2 Reduced ferredoxin + 2 H+ <=> Isopentenyl diphosphate + 2 Oxidized ferredoxin + H2O (R05884, EC 1.17.7.4). Catalysed by 4-hydroxy-3-methylbut-2-en-1-yl diphosphate reductase: BBK82_09850, BBK82_28575, BBK82_41655.
(8) Isopentenyl diphosphate <=> Dimethylallyl diphosphate (R01123, EC 5.3.3.2). Catalysed by isopentenyl-diphosphate Delta-isomerase: BBK82_46365.

Siroheme biosynthesis, glutamyl-tRNA => siroheme (module M00846, complete in this genome)
(1) L-Glutamyl-tRNA(Glu) <=> (S)-4-Amino-5-oxopentanoate. L-Glutamyl-tRNA(Glu) + NADPH + H+ <=> (S)-4-Amino-5-oxopentanoate + tRNA(Glu) + NADP+ (R04109, EC 1.2.1.70). Catalysed by glutamyl-tRNA reductase: BBK82_16850.
(2) (S)-4-Amino-5-oxopentanoate <=> 5-Aminolevulinate. 5-Aminolevulinate <=> (S)-4-Amino-5-oxopentanoate (R02272, EC 5.4.3.8). Catalysed by glutamate-1-semialdehyde 2,1-aminomutase: BBK82_16900.
(3) 5-Aminolevulinate <=> Porphobilinogen. 2 5-Aminolevulinate <=> Porphobilinogen + 2 H2O (R00036, EC 4.2.1.24). Catalysed by porphobilinogen synthase: BBK82_16865.
(4) Porphobilinogen <=> Hydroxymethylbilane. 4 Porphobilinogen + H2O <=> Hydroxymethylbilane + 4 Ammonia (R00084, EC 2.5.1.61). Catalysed by hydroxymethylbilane synthase: BBK82_16855.
(5) Hydroxymethylbilane <=> Uroporphyrinogen III. Hydroxymethylbilane <=> Uroporphyrinogen III + H2O (R03165, EC 4.2.1.75). Catalysed by uroporphyrinogen-III synthase: BBK82_09100; uroporphyrinogen III methyltransferase / synthase: BBK82_16860.
(6) Uroporphyrinogen III <=> Precorrin 2. 2 S-Adenosyl-L-methionine + Uroporphyrinogen III <=> 2 S-Adenosyl-L-homocysteine + Precorrin 2 (R03194, EC 2.1.1.107). Catalysed by uroporphyrin-III C-methyltransferase / precorrin-2 dehydrogenase / sirohydrochlorin ferrochelatase: BBK82_22430; uroporphyrinogen III methyltransferase / synthase: BBK82_16860.
(7) Precorrin 2 <=> Sirohydrochlorin. Precorrin 2 + NAD+ <=> Sirohydrochlorin + NADH + H+ (R03947, EC 1.3.1.76). Catalysed by uroporphyrin-III C-methyltransferase / precorrin-2 dehydrogenase / sirohydrochlorin ferrochelatase: BBK82_22430.
(8) Sirohydrochlorin <=> Siroheme. Siroheme + 2 H+ <=> Fe2+ + Sirohydrochlorin (R02864, EC 4.99.1.4). Catalysed by uroporphyrin-III C-methyltransferase / precorrin-2 dehydrogenase / sirohydrochlorin ferrochelatase: BBK82_22430.

Trans-cinnamate degradation, trans-cinnamate => acetyl-CoA (module M00545, complete in this genome)
(1) trans-Cinnamate <=> cis-3-(3-Carboxyethenyl)-3,5-cyclohexadiene-1,2-diol. trans-Cinnamate + Oxygen + NADH + H+ <=> cis-3-(3-Carboxyethenyl)-3,5-cyclohexadiene-1,2-diol + NAD+ (R06783, EC 1.14.12.19). Catalysed by 3-phenylpropionate/trans-cinnamate dioxygenase ferredoxin reductase component: BBK82_02520; 3-phenylpropionate/trans-cinnamate dioxygenase ferredoxin component: BBK82_00775, BBK82_27685.
(2) cis-3-(3-Carboxyethenyl)-3,5-cyclohexadiene-1,2-diol <=> trans-2,3-Dihydroxycinnamate. Reaction R06785. No gene is listed for this step.
(3) From the substrate of step 1: trans-Cinnamate <=> trans-3-Hydroxycinnamate. Reaction R06781. No gene is listed for this step.
(4) trans-3-Hydroxycinnamate <=> trans-2,3-Dihydroxycinnamate. trans-3-Hydroxycinnamate + Oxygen + NADH + H+ <=> trans-2,3-Dihydroxycinnamate + H2O + NAD+ (R06787, EC 1.14.13.127). Catalysed by 3-(3-hydroxy-phenyl)propionate hydroxylase: BBK82_17995, BBK82_40645.
(5) trans-2,3-Dihydroxycinnamate <=> 2-Hydroxy-6-ketononatrienedioate. trans-2,3-Dihydroxycinnamate + Oxygen <=> 2-Hydroxy-6-ketononatrienedioate (R06788, EC 1.13.11.16). Catalysed by 2,3-dihydroxyphenylpropionate 1,2-dioxygenase: BBK82_32635.
(6) 2-Hydroxy-6-ketononatrienedioate <=> 2-Hydroxy-2,4-pentadienoate. 2-Hydroxy-6-ketononatrienedioate + H2O <=> 2-Hydroxy-2,4-pentadienoate + Fumarate (R06789, EC 3.7.1.14). Catalysed by 2-hydroxy-6-oxonona-2,4-dienedioate hydrolase: BBK82_32640, BBK82_43670.
(7) 2-Hydroxy-2,4-pentadienoate <=> 4-Hydroxy-2-oxopentanoate. 2-Hydroxy-2,4-pentadienoate + H2O <=> 4-Hydroxy-2-oxopentanoate (R02601, EC 4.2.1.80). Catalysed by 2-keto-4-pentenoate hydratase: BBK82_38940, BBK82_43175.
(8) 4-Hydroxy-2-oxopentanoate <=> Acetaldehyde. Acetaldehyde + Pyruvate <=> 4-Hydroxy-2-oxopentanoate (R00750, EC 4.1.3.39). Catalysed by 4-hydroxy 2-oxovalerate aldolase: BBK82_06910, BBK82_38930, BBK82_43185.
(9) Acetaldehyde <=> Acetyl-CoA. Acetaldehyde + CoA + NAD+ <=> Acetyl-CoA + NADH + H+ (R00228, EC 1.2.1.10). Catalysed by acetaldehyde dehydrogenase: BBK82_38935, BBK82_43180.

UDP-MurNAc biosynthesis, Fru-6P => UDP-MurNAc (module M00995, complete in this genome)
(1) D-Fructose 6-phosphate <=> D-Glucosamine 6-phosphate. L-Glutamine + D-Fructose 6-phosphate <=> L-Glutamate + D-Glucosamine 6-phosphate (R00768, EC 2.6.1.16). Catalysed by glutamine---fructose-6-phosphate transaminase (isomerizing): BBK82_12050, BBK82_17855.
(2) D-Glucosamine 6-phosphate <=> alpha-D-Glucosamine 1-phosphate. alpha-D-Glucosamine 1-phosphate <=> D-Glucosamine 6-phosphate (R02060, EC 5.4.2.10). Catalysed by phosphoglucosamine mutase: BBK82_17825.
(3) alpha-D-Glucosamine 1-phosphate <=> N-Acetyl-alpha-D-glucosamine 1-phosphate. Acetyl-CoA + alpha-D-Glucosamine 1-phosphate <=> CoA + N-Acetyl-alpha-D-glucosamine 1-phosphate (R05332, EC 2.3.1.157). Catalysed by bifunctional UDP-N-acetylglucosamine pyrophosphorylase / glucosamine-1-phosphate N-acetyltransferase: BBK82_10415, BBK82_30470.
(4) N-Acetyl-alpha-D-glucosamine 1-phosphate <=> UDP-N-acetyl-alpha-D-glucosamine. UTP + N-Acetyl-alpha-D-glucosamine 1-phosphate <=> Diphosphate + UDP-N-acetyl-alpha-D-glucosamine (R00416, EC 2.7.7.23). Catalysed by bifunctional UDP-N-acetylglucosamine pyrophosphorylase / glucosamine-1-phosphate N-acetyltransferase: BBK82_10415, BBK82_30470.
(5) UDP-N-acetyl-alpha-D-glucosamine <=> UDP-N-acetyl-3-(1-carboxyvinyl)-D-glucosamine. Phosphoenolpyruvate + UDP-N-acetyl-alpha-D-glucosamine <=> UDP-N-acetyl-3-(1-carboxyvinyl)-D-glucosamine + Orthophosphate (R00660, EC 2.5.1.7). Catalysed by UDP-N-acetylglucosamine 1-carboxyvinyltransferase: BBK82_20740.
(6) UDP-N-acetyl-3-(1-carboxyvinyl)-D-glucosamine <=> UDP-N-acetylmuramate. UDP-N-acetylmuramate + NAD+ <=> UDP-N-acetyl-3-(1-carboxyvinyl)-D-glucosamine + NADH + H+ (R03191, EC 1.3.1.98). Catalysed by UDP-N-acetylmuramate dehydrogenase: BBK82_16675. Alternatively: UDP-N-acetylmuramate + NADP+ <=> UDP-N-acetyl-3-(1-carboxyvinyl)-D-glucosamine + NADPH + H+ (R03192, EC 1.3.1.98). Catalysed by UDP-N-acetylmuramate dehydrogenase: BBK82_16675.

Ornithine biosynthesis, glutamate => ornithine (module M00028, complete in this genome)
(1) L-Glutamate <=> N-Acetyl-L-glutamate. Acetyl-CoA + L-Glutamate <=> CoA + N-Acetyl-L-glutamate (R00259, EC 2.3.1.1). Catalysed by amino-acid N-acetyltransferase: BBK82_22755; glutamate N-acetyltransferase / amino-acid N-acetyltransferase: BBK82_24595; N-acetylglutamate synthase: BBK82_09660, BBK82_41050.
(2) N-Acetyl-L-glutamate <=> N-Acetyl-L-glutamate 5-phosphate. ATP + N-Acetyl-L-glutamate <=> ADP + N-Acetyl-L-glutamate 5-phosphate (R02649, EC 2.7.2.8). Catalysed by acetylglutamate kinase: BBK82_24600.
(3) N-Acetyl-L-glutamate 5-phosphate <=> N-Acetyl-L-glutamate 5-semialdehyde. N-Acetyl-L-glutamate 5-semialdehyde + Orthophosphate + NADP+ <=> N-Acetyl-L-glutamate 5-phosphate + NADPH + H+ (R03443, EC 1.2.1.38). Catalysed by N-acetyl-gamma-glutamyl-phosphate reductase: BBK82_24590.
(4) N-Acetyl-L-glutamate 5-semialdehyde <=> N-Acetylornithine. N-Acetylornithine + 2-Oxoglutarate <=> N-Acetyl-L-glutamate 5-semialdehyde + L-Glutamate (R02283, EC 2.6.1.11). Catalysed by acetylornithine/N-succinyldiaminopimelate aminotransferase: BBK82_24605.
(5) N-Acetylornithine <=> L-Ornithine. N-Acetylornithine + H2O <=> Acetate + L-Ornithine (R00669, EC 3.5.1.16). Catalysed by acetylornithine deacetylase: BBK82_30250, BBK82_32750. Alternatively: N-Acetylornithine + L-Glutamate <=> L-Ornithine + N-Acetyl-L-glutamate (R02282, EC 2.3.1.35). Catalysed by glutamate N-acetyltransferase / amino-acid N-acetyltransferase: BBK82_24595.

Lycopene biosynthesis, geranylgeranyl-PP => lycopene (module M00097, complete in this genome)
(1) Geranylgeranyl diphosphate <=> Prephytoene diphosphate. 2 Geranylgeranyl diphosphate <=> Diphosphate + Prephytoene diphosphate (R02065, EC 2.5.1.32). Catalysed by 15-cis-phytoene synthase: BBK82_02110, BBK82_33225.
(2) Prephytoene diphosphate <=> 15-cis-Phytoene. Prephytoene diphosphate <=> Diphosphate + 15-cis-Phytoene (R04218, EC 2.5.1.32). Catalysed by 15-cis-phytoene synthase: BBK82_02110, BBK82_33225.
(3) 15-cis-Phytoene <=> 15,9'-dicis-Phytofluene. Reaction R09653. No gene is listed for this step.
(4) 15,9'-dicis-Phytofluene <=> 9,15,9'-tricis-zeta-Carotene. Reaction R09654. No gene is listed for this step.
(5) 9,15,9'-tricis-zeta-Carotene <=> 9,9'-dicis-zeta-Carotene. Reaction R09655. No gene is listed for this step.
(6) 9,9'-dicis-zeta-Carotene <=> 7,9,9'-tricis-Neurosporene. Reaction R09656. No gene is listed for this step.
(7) 7,9,9'-tricis-Neurosporene <=> 7,9,7',9'-tetracis-Lycopene. Reaction R09658. No gene is listed for this step.
(8) 7,9,7',9'-tetracis-Lycopene <=> Lycopene. Reaction R07512. No gene is listed for this step.
(9) From the product of step 2: 15-cis-Phytoene <=> all-trans-Phytofluene. 15-cis-Phytoene + Acceptor <=> all-trans-Phytofluene + Reduced acceptor (R09692, EC 1.3.99.28, 1.3.99.29, 1.3.99.31). Catalysed by phytoene desaturase: BBK82_33235.
(10) all-trans-Phytofluene <=> all-trans-zeta-Carotene. all-trans-Phytofluene + Acceptor <=> all-trans-zeta-Carotene + Reduced acceptor (R04787, EC 1.3.99.28, 1.3.99.29, 1.3.99.31). Catalysed by phytoene desaturase: BBK82_33235.
(11) all-trans-zeta-Carotene <=> all-trans-Neurosporene. all-trans-zeta-Carotene + Reduced acceptor + Oxygen <=> all-trans-Neurosporene + 2 H2O + Acceptor (R04798, EC 1.3.99.26, 1.3.99.28, 1.3.99.31). Catalysed by phytoene desaturase: BBK82_33235.
(12) all-trans-Neurosporene <=> Lycopene. all-trans-Neurosporene + Reduced acceptor + Oxygen <=> Lycopene + Acceptor + 2 H2O (R04800, EC 1.3.99.26, 1.3.99.31). Catalysed by phytoene desaturase: BBK82_33235.

Purine degradation, xanthine => urea (module M00546, complete in this genome)
(1) Xanthine <=> Urate. Xanthine + NAD+ + H2O <=> Urate + NADH + H+ (R02103, EC 1.17.1.4). Catalysed by xanthine dehydrogenase YagR molybdenum-binding subunit: BBK82_41505; xanthine dehydrogenase YagS FAD-binding subunit: BBK82_41510; xanthine dehydrogenase YagT iron-sulfur-binding subunit: BBK82_41515.
(2) Urate <=> 5-Hydroxyisourate. Urate + Oxygen + H2O <=> 5-Hydroxyisourate + Hydrogen peroxide (R02106, EC 1.7.3.3). Catalysed by urate oxidase: BBK82_21895.
(3) 5-Hydroxyisourate <=> 5-Hydroxy-2-oxo-4-ureido-2,5-dihydro-1H-imidazole-5-carboxylate. 5-Hydroxyisourate + H2O <=> 5-Hydroxy-2-oxo-4-ureido-2,5-dihydro-1H-imidazole-5-carboxylate (R06601, EC 3.5.2.17). Catalysed by 5-hydroxyisourate hydrolase: BBK82_26925.
(4) 5-Hydroxy-2-oxo-4-ureido-2,5-dihydro-1H-imidazole-5-carboxylate <=> (S)-Allantoin. 5-Hydroxy-2-oxo-4-ureido-2,5-dihydro-1H-imidazole-5-carboxylate <=> (S)-Allantoin + CO2 (R06604, EC 4.1.1.97). Catalysed by 2-oxo-4-hydroxy-4-carboxy-5-ureidoimidazoline decarboxylase: BBK82_21900.
(5) (S)-Allantoin <=> Allantoate. (S)-Allantoin + H2O <=> Allantoate (R02425, EC 3.5.2.5). Catalysed by allantoinase: BBK82_21925.
(6) Allantoate <=> Urea. Allantoate + H2O <=> (S)-Ureidoglycolate + Urea (R02422, EC 3.5.3.4). Catalysed by allantoicase: BBK82_21930.

Adenine ribonucleotide degradation, AMP => Urate (module M00958, complete in this genome)
(1) AMP <=> IMP. Reaction R00181. No gene is listed for this step.
(2) IMP <=> Inosine. IMP + H2O <=> Inosine + Orthophosphate (R01126, EC 3.1.3.5). Catalysed by 5'-nucleotidase: BBK82_13580, BBK82_40975; 5'-nucleotidase: BBK82_11580; 5'/3'-nucleotidase: BBK82_06485.
(3) From the substrate of step 1: AMP <=> Adenosine. AMP + H2O <=> Adenosine + Orthophosphate (R00183, EC 3.1.3.5). Catalysed by 5'-nucleotidase: BBK82_13580, BBK82_40975; 5'-nucleotidase: BBK82_11580; 5'/3'-nucleotidase: BBK82_06485.
(4) Adenosine <=> Inosine. Adenosine + H2O <=> Inosine + Ammonia (R01560, EC 3.5.4.4). Catalysed by adenosine deaminase: BBK82_18575, BBK82_36290; purine-nucleoside/S-methyl-5'-thioadenosine phosphorylase / adenosine deaminase: BBK82_22995.
(5) Inosine <=> Hypoxanthine. Inosine + Orthophosphate <=> Hypoxanthine + alpha-D-Ribose 1-phosphate (R01863, EC 2.4.2.1). Catalysed by purine-nucleoside phosphorylase: BBK82_18770; purine-nucleoside/S-methyl-5'-thioadenosine phosphorylase / adenosine deaminase: BBK82_22995.
(6) Hypoxanthine <=> Xanthine. Hypoxanthine + NAD+ + H2O <=> Xanthine + NADH + H+ (R01768, EC 1.17.1.4). Catalysed by xanthine dehydrogenase YagR molybdenum-binding subunit: BBK82_41505; xanthine dehydrogenase YagS FAD-binding subunit: BBK82_41510; xanthine dehydrogenase YagT iron-sulfur-binding subunit: BBK82_41515.
(7) Xanthine <=> Urate. Reaction R02103 (BBK82_41505, BBK82_41510, BBK82_41515), as in step 1 of module M00546.

Ornithine-ammonia cycle (module M00978, complete in this genome)
(1) Ammonia <=> L-Glutamine. ATP + L-Glutamate + Ammonia <=> ADP + Orthophosphate + L-Glutamine (R00253, EC 6.3.1.2). Catalysed by glutamine synthetase: BBK82_08525, BBK82_08660, BBK82_22855, BBK82_27010, BBK82_46185.
(2) L-Glutamine <=> Carbamoyl phosphate. 2 ATP + L-Glutamine + HCO3- + H2O <=> 2 ADP + Orthophosphate + L-Glutamate + Carbamoyl phosphate (R00575, EC 6.3.5.5). Catalysed by carbamoyl-phosphate synthase large subunit: BBK82_45880; carbamoyl-phosphate synthase small subunit: BBK82_45885.
(3) Carbamoyl phosphate <=> L-Citrulline. Carbamoyl phosphate + L-Ornithine <=> Orthophosphate + L-Citrulline (R01398, EC 2.1.3.3). Catalysed by ornithine carbamoyltransferase: BBK82_24610.
(4) L-Citrulline <=> N-(L-Arginino)succinate. ATP + L-Citrulline + L-Aspartate <=> AMP + Diphosphate + N-(L-Arginino)succinate (R01954, EC 6.3.4.5). Catalysed by argininosuccinate synthase: BBK82_23940, BBK82_40475.
(5) N-(L-Arginino)succinate <=> L-Arginine. N-(L-Arginino)succinate <=> Fumarate + L-Arginine (R01086, EC 4.3.2.1). Catalysed by argininosuccinate lyase: BBK82_24625.
(6) L-Arginine <=> CO2 + Ammonia. L-Arginine + 2 H2O <=> L-Ornithine + CO2 + 2 Ammonia (R13308, EC 3.5.3.27). Catalysed by arginine dihydrolase: BBK82_17230.

Guanine ribonucleotide biosynthesis, IMP => GDP,GTP (module M00050, complete in this genome)
(1) IMP <=> Xanthosine 5'-phosphate. IMP + NAD+ + H2O <=> Xanthosine 5'-phosphate + NADH + H+ (R01130, EC 1.1.1.205). Catalysed by IMP dehydrogenase: BBK82_17965, BBK82_17970.
(2) Xanthosine 5'-phosphate <=> GMP. ATP + Xanthosine 5'-phosphate + Ammonia <=> AMP + Diphosphate + GMP (R01230, EC 6.3.5.2). Catalysed by GMP synthase (glutamine-hydrolysing): BBK82_18010. Alternatively: ATP + Xanthosine 5'-phosphate + L-Glutamine + H2O <=> AMP + Diphosphate + GMP + L-Glutamate (R01231, EC 6.3.5.2). Catalysed by GMP synthase (glutamine-hydrolysing): BBK82_18010.
(3) GMP <=> GDP. ATP + GMP <=> ADP + GDP (R00332, EC 2.7.4.8). Catalysed by guanylate kinase: BBK82_45865.
(4) GDP <=> GTP. ATP + GDP <=> ADP + GTP (R00330, EC 2.7.4.6). Catalysed by nucleoside-diphosphate kinase: BBK82_04505, BBK82_28795.

Pyrimidine ribonucleotide biosynthesis, UMP => UDP/UTP,CDP/CTP (module M00052, complete in this genome)
(1) UMP <=> UDP. ATP + UMP <=> ADP + UDP (R00158, EC 2.7.4.22). Catalysed by uridylate kinase: BBK82_22080.
(2) UDP <=> UTP. ATP + UDP <=> ADP + UTP (R00156, EC 2.7.4.6). Catalysed by nucleoside-diphosphate kinase: BBK82_04505, BBK82_28795.
(3) UTP <=> CTP. ATP + UTP + Ammonia <=> ADP + Orthophosphate + CTP (R00571, EC 6.3.4.2). Catalysed by CTP synthase: BBK82_24760. Alternatively: ATP + UTP + L-Glutamine + H2O <=> ADP + Orthophosphate + CTP + L-Glutamate (R00573, EC 6.3.4.2). Catalysed by CTP synthase: BBK82_24760.
(4) CTP <=> CDP. ATP + CDP <=> ADP + CTP (R00570, EC 2.7.4.6). Catalysed by nucleoside-diphosphate kinase: BBK82_04505, BBK82_28795.

Pentose phosphate pathway, oxidative phase, glucose-6P => ribulose-5P (module M00006, complete in this genome)
(1) beta-D-Glucose 6-phosphate <=> D-Glucono-1,5-lactone 6-phosphate. beta-D-Glucose 6-phosphate + NADP+ <=> D-Glucono-1,5-lactone 6-phosphate + NADPH + H+ (R02736, EC 1.1.1.363, 1.1.1.49). Catalysed by glucose-6-phosphate 1-dehydrogenase: BBK82_27495. Alternatively: beta-D-Glucose 6-phosphate + NAD+ <=> D-Glucono-1,5-lactone 6-phosphate + NADH + H+ (R10907, EC 1.1.1.363). Catalysed by glucose-6-phosphate 1-dehydrogenase: BBK82_27495.
(2) D-Glucono-1,5-lactone 6-phosphate <=> 6-Phospho-D-gluconate. D-Glucono-1,5-lactone 6-phosphate + H2O <=> 6-Phospho-D-gluconate (R02035, EC 3.1.1.31). Catalysed by 6-phosphogluconolactonase: BBK82_00835.
(3) 6-Phospho-D-gluconate <=> D-Ribulose 5-phosphate. 6-Phospho-D-gluconate + NADP+ <=> D-Ribulose 5-phosphate + CO2 + NADPH + H+ (R01528, EC 1.1.1.44). Catalysed by 6-phosphogluconate dehydrogenase: BBK82_14505, BBK82_23485. Alternatively: 6-Phospho-D-gluconate + NAD+ <=> D-Ribulose 5-phosphate + CO2 + NADH + H+ (R10221, EC 1.1.1.343). Catalysed by 6-phosphogluconate dehydrogenase: BBK82_14505, BBK82_23485.

NAD biosynthesis, aspartate => quinolinate => NAD (module M00115, complete in this genome)
(1) L-Aspartate <=> Iminoaspartate. L-Aspartate + Oxygen <=> Iminoaspartate + Hydrogen peroxide (R00481, EC 1.4.3.16). Catalysed by L-aspartate oxidase: BBK82_23185.
(2) Iminoaspartate <=> Quinolinate. Quinolinate + 2 H2O + Orthophosphate <=> Iminoaspartate + Glycerone phosphate (R04292, EC 2.5.1.72). Catalysed by quinolinate synthase: BBK82_23180.
(3) Quinolinate <=> Nicotinate D-ribonucleotide. Nicotinate D-ribonucleotide + Diphosphate + CO2 <=> Quinolinate + 5-Phospho-alpha-D-ribose 1-diphosphate (R03348, EC 2.4.2.19). Catalysed by nicotinate-nucleotide pyrophosphorylase (carboxylating): BBK82_23190.
(4) Nicotinate D-ribonucleotide <=> Deamino-NAD+. ATP + Nicotinate D-ribonucleotide <=> Diphosphate + Deamino-NAD+ (R03005, EC 2.7.7.1, 2.7.7.18). Catalysed by nicotinate-nucleotide adenylyltransferase: BBK82_04370; HTH-type transcriptional regulator, transcriptional repressor of NAD biosynthesis genes: BBK82_25760.
(5) Deamino-NAD+ <=> NAD+. ATP + Deamino-NAD+ + L-Glutamine + H2O <=> AMP + Diphosphate + NAD+ + L-Glutamate (R00257, EC 6.3.5.1). Catalysed by NAD+ synthase (glutamine-hydrolysing): BBK82_08685.

Pantothenate biosynthesis, valine/L-aspartate => pantothenate (module M00119, complete in this genome)
(1) L-Valine <=> 3-Methyl-2-oxobutanoic acid. Reaction R01214 (BBK82_02360), as in step 5 of module M00019.
(2) 3-Methyl-2-oxobutanoic acid <=> 2-Dehydropantoate. 5,10-Methylenetetrahydrofolate + 3-Methyl-2-oxobutanoic acid + H2O <=> Tetrahydrofolate + 2-Dehydropantoate (R01226, EC 2.1.2.11). Catalysed by 3-methyl-2-oxobutanoate hydroxymethyltransferase: BBK82_08715.
(3) 2-Dehydropantoate <=> (R)-Pantoate. (R)-Pantoate + NADP+ <=> 2-Dehydropantoate + NADPH + H+ (R02472, EC 1.1.1.169). Catalysed by 2-dehydropantoate 2-reductase: BBK82_32370, BBK82_41950.
(4) New starting compound: L-Aspartate <=> beta-Alanine. L-Aspartate <=> beta-Alanine + CO2 (R00489, EC 4.1.1.11). Catalysed by aspartate 1-decarboxylase: BBK82_12495.
(5) (R)-Pantoate + beta-Alanine <=> Pantothenate. ATP + (R)-Pantoate + beta-Alanine <=> AMP + Diphosphate + Pantothenate (R02473, EC 6.3.2.1). Catalysed by pantoate--beta-alanine ligase: BBK82_12500.

Pentose phosphate pathway, non-oxidative phase, fructose-6P => ribose-5P (module M00007, complete in this genome)
(1) D-Fructose 6-phosphate + D-Glyceraldehyde 3-phosphate <=> D-Erythrose 4-phosphate + D-Xylulose 5-phosphate (R01067, EC 2.2.1.1). Catalysed by transketolase: BBK82_23265, BBK82_23270, BBK82_27510, BBK82_33535, BBK82_33540.
(2) D-Erythrose 4-phosphate + D-Fructose 6-phosphate <=> Sedoheptulose 7-phosphate + D-Glyceraldehyde 3-phosphate. Sedoheptulose 7-phosphate + D-Glyceraldehyde 3-phosphate <=> D-Erythrose 4-phosphate + D-Fructose 6-phosphate (R08575, EC 2.2.1.2). Catalysed by transaldolase: BBK82_03970, BBK82_27505.
(3) Sedoheptulose 7-phosphate + D-Glyceraldehyde 3-phosphate <=> D-Ribose 5-phosphate + D-Xylulose 5-phosphate (R01641, EC 2.2.1.1). Catalysed by transketolase: BBK82_23265, BBK82_23270, BBK82_27510, BBK82_33535, BBK82_33540.
(4) D-Xylulose 5-phosphate <=> D-Ribulose 5-phosphate. D-Ribulose 5-phosphate <=> D-Xylulose 5-phosphate (R01529, EC 5.1.3.1). Catalysed by ribulose-phosphate 3-epimerase: BBK82_45750.
(5) D-Ribulose 5-phosphate <=> D-Ribose 5-phosphate. D-Ribose 5-phosphate <=> D-Ribulose 5-phosphate (R01056, EC 5.3.1.6). Catalysed by ribose 5-phosphate isomerase B: BBK82_04765.

Coenzyme A biosynthesis, pantothenate => CoA (module M00120, complete in this genome)
(1) Pantothenate <=> D-4'-Phosphopantothenate. ATP + Pantothenate <=> ADP + D-4'-Phosphopantothenate (R03018, EC 2.7.1.33). Catalysed by type III pantothenate kinase: BBK82_12490.
(2) D-4'-Phosphopantothenate <=> (R)-4'-Phosphopantothenoyl-L-cysteine. CTP + D-4'-Phosphopantothenate + L-Cysteine <=> CMP + Diphosphate + (R)-4'-Phosphopantothenoyl-L-cysteine (R04231, EC 6.3.2.5). Catalysed by phosphopantothenoylcysteine decarboxylase / phosphopantothenate---cysteine ligase: BBK82_45855.
(3) (R)-4'-Phosphopantothenoyl-L-cysteine <=> Pantetheine 4'-phosphate. (R)-4'-Phosphopantothenoyl-L-cysteine <=> Pantetheine 4'-phosphate + CO2 (R03269, EC 4.1.1.36). Catalysed by phosphopantothenoylcysteine decarboxylase / phosphopantothenate---cysteine ligase: BBK82_45855.
(4) Pantetheine 4'-phosphate <=> Dephospho-CoA. ATP + Pantetheine 4'-phosphate <=> Diphosphate + Dephospho-CoA (R03035, EC 2.7.7.3). Catalysed by pantetheine-phosphate adenylyltransferase: BBK82_21690.
(5) Dephospho-CoA <=> CoA. ATP + Dephospho-CoA <=> ADP + CoA (R00130, EC 2.7.1.24). Catalysed by dephospho-CoA kinase: BBK82_24075.

Biotin biosynthesis, pimeloyl-ACP/CoA => biotin (module M00123, complete in this genome)
(1) Pimeloyl-[acyl-carrier protein] <=> 8-Amino-7-oxononanoate. Pimeloyl-[acyl-carrier protein] + L-Alanine <=> 8-Amino-7-oxononanoate + Acyl-carrier protein + CO2 (R10124, EC 2.3.1.47). Catalysed by 8-amino-7-oxononanoate synthase: BBK82_22360.
(2) New starting compound: Pimeloyl-CoA <=> 8-Amino-7-oxononanoate. Pimeloyl-CoA + L-Alanine <=> 8-Amino-7-oxononanoate + CoA + CO2 (R03210, EC 2.3.1.47). Catalysed by 8-amino-7-oxononanoate synthase: BBK82_22360.
(3) 8-Amino-7-oxononanoate <=> 7,8-Diaminononanoate. S-Adenosyl-L-methionine + 8-Amino-7-oxononanoate <=> S-Adenosyl-4-methylthio-2-oxobutanoate + 7,8-Diaminononanoate (R03231, EC 2.6.1.62). Catalysed by adenosylmethionine---8-amino-7-oxononanoate aminotransferase: BBK82_23120.
